One subsystem of 1206743.4 (emmamglass/ProbioticsAndWomensHealth), a genome-scale metabolic model of Nocardia veterana NBRC 100344: 28 reactions and 64 genes.
The model file names no subsystems; reactions are grouped by the subsystem or pathway that their identifiers have in BiGG, VMH, KEGG or MetaCyc, so a group may be only a fragment of its pathway.
Gene identifiers with a prefix, such as nno:NONO_c74740, appear to be sequence matches in KEGG and can belong to other species.

- L-Tyrosine + 2-Oxoglutarate <-> p-hydroxyphenylpyruvate + L-Glutamate in the cytosol. Tyrosine Transaminase (EC 2.6.1.1, 2.6.1.5, 2.6.1.57), encoded by nno:NONO_c74740 or tts:Ththe16_0341 or nno:NONO_c21470 or nno:NONO_c01910 or pmut:DPM13_18890 or nno:NONO_c24370.
- O2 + p-hydroxyphenylpyruvate -> Homogentisate + CO2 in the cytosol. 4-Hydroxyphenylpyruvate-Dioxygenase-Rxn.E (EC 1.13.11.27), encoded by eta:ETA_15010 or nno:NONO_c68950.
- 2-Octaprenyl-6-hydroxyphenol + S-Adenosyl-L-methionine <-> 2-Octaprenyl-6-methoxyphenol + S-Adenosyl-homocysteine + H+ in the cytosol. S-Adenosyl-L-Methionine:3-(All-Trans-Octaprenyl)Benzene-1,2-Diol 2-O-Methyltransferase (EC 2.1.1.222), encoded by metp:C1M51_16475 or cgt:cgR_1369 or sphi:TS85_01210 or hyb:Q5W_14070 or sus:Acid_7436 or roa:Pd630_LPD01616 or rmuc:FOB66_09520 or acra:BSY15_3158 or chn:A605_06570 or ccn:H924_05950.
- 2-Octaprenyl-3-methyl-5-hydroxy-6-methoxy-1,4-benzoquinone + S-Adenosyl-L-methionine <-> Ubiquinone-8 + S-Adenosyl-homocysteine + 3 H+ in the cytosol. R05614 (EC 2.1.1.64), encoded by metp:C1M51_16475 or cgt:cgR_1369 or sphi:TS85_01210 or hyb:Q5W_14070 or sus:Acid_7436 or roa:Pd630_LPD01616 or rmuc:FOB66_09520 or acra:BSY15_3158 or chn:A605_06570 or ccn:H924_05950.
- 3-Polyprenylcatechol + S-Adenosyl-L-methionine <-> 2-Polyprenyl-6-methoxyphenol + S-Adenosyl-homocysteine + H+ in the cytosol. S-Adenosyl-L-Methionine:3-Polyprenylcatechol 1-O-Methyltransferase; (EC 2.1.1.-, 2.1.1.222), encoded by metp:C1M51_16475 or cgt:cgR_1369 or sphi:TS85_01210 or hyb:Q5W_14070 or sus:Acid_7436 or roa:Pd630_LPD01616 or rmuc:FOB66_09520 or acra:BSY15_3158 or chn:A605_06570 or ccn:H924_05950.
- 2-Polyprenyl-3-methyl-5-hydroxy-6-methoxy-1,4-benzoquinone + S-Adenosyl-L-methionine <-> Q + S-Adenosyl-homocysteine in the cytosol. R08781 (EC 2.1.1.114, 2.1.1.64), encoded by metp:C1M51_16475 or cgt:cgR_1369 or sphi:TS85_01210 or hyb:Q5W_14070 or sus:Acid_7436 or roa:Pd630_LPD01616 or rmuc:FOB66_09520 or acra:BSY15_3158 or chn:A605_06570 or ccn:H924_05950.
- 2-Polyprenyl-6-methoxy-1,4-benzoquinone + S-Adenosyl-L-methionine <-> 2-Polyprenyl-3-methyl-6-methoxy-1,4-benzoquinone + S-Adenosyl-homocysteine + H+ in the cytosol. R08774 (EC 2.1.1.201), encoded by mich:FJK98_01835 or scw:TU94_03795 or nsl:BOX37_08445 or thep:DYI95_006290 or dku:Desku_2176 or noz:DMB37_20515 or bic:LMTR13_05175 or mma:MM_2308 or nno:NONO_c69710 or ltr:EVS81_10410 or noa:BKM31_30200.
- 2dmmq7 + S-Adenosyl-L-methionine <-> S-Adenosyl-homocysteine + H+ + mql7 in the cytosol. S-Adenosyl-L-Methione:Demethylmenaquinone Methyltransferase (EC 2.1.1.163), encoded by mich:FJK98_01835 or scw:TU94_03795 or nsl:BOX37_08445 or thep:DYI95_006290 or dku:Desku_2176 or noz:DMB37_20515 or bic:LMTR13_05175 or mma:MM_2308 or nno:NONO_c69710 or ltr:EVS81_10410 or noa:BKM31_30200.
- Demethylmenaquinol + S-Adenosyl-L-methionine <-> S-Adenosyl-homocysteine + H+ + Menaquinol in the cytosol. S-adenosyl-L-methione:demethylmenaquinol methyltransferase (EC 2.1.1.163), encoded by mich:FJK98_01835 or scw:TU94_03795 or nsl:BOX37_08445 or thep:DYI95_006290 or dku:Desku_2176 or noz:DMB37_20515 or bic:LMTR13_05175 or mma:MM_2308 or nno:NONO_c69710 or ltr:EVS81_10410 or noa:BKM31_30200.
- mql7 + NADH + H+ <-> Menaquinol + NAD in the cytosol. Nadh:Menaquinone Oxidoreductase (EC 1.6.5.2), encoded by shy:SHJG_0297 or salu:DC74_7966 or psee:FRP1_12400 or cih:ATE47_03145 or amyy:YIM_36090 or sro:Sros_2210 or now:GBF35_32755 or gta:BCM27_16070 or esj:SJ05684_b55300 or rmr:Rmar_2380 or sfk:KY5_6107 or pkd:F8A10_06920 or dat:HRM2_16600 or bfn:OI25_5959 or ske:Sked_27260 or nno:NONO_c71230 or nod:FOH10_23105.
- NADPH + O2 + 2-Polyprenyl-3-methyl-6-methoxy-1,4-benzoquinone <-> 2-Polyprenyl-3-methyl-5-hydroxy-6-methoxy-1,4-benzoquinone + H2O + NADP in the cytosol. R08775 (EC 1.14.13.-), encoded by dda:Dd703_1109.
- 2-Octaprenyl-6-methoxy-1,4-benzoquinone + S-Adenosyl-L-methionine -> 2-Octaprenyl-3-methyl-6-methoxy-1,4-benzoquinone + S-Adenosyl-homocysteine + H+ in the cytosol. rxn03397_c (EC 2.1.1.201), encoded by mich:FJK98_01835 or scw:TU94_03795 or nsl:BOX37_08445 or thep:DYI95_006290 or dku:Desku_2176 or noz:DMB37_20515 or bic:LMTR13_05175 or mma:MM_2308 or nno:NONO_c69710 or ltr:EVS81_10410 or noa:BKM31_30200.
- NADPH + O2 + 3 H+ + 2-Octaprenyl-3-methyl-6-methoxy-1,4-benzoquinone -> 2-Octaprenyl-3-methyl-5-hydroxy-6-methoxy-1,4-benzoquinone + H2O + NADP in the cytosol. 2-Octaprenyl-3-Methyl-6-Methoxy-1,4-Benzoquinone ,Nadph2:Oxygen Oxidoreductase (EC 1.14.13.-), encoded by dda:Dd703_1109.
- 2-Methyl-6-phytylquinol + S-Adenosyl-L-methionine -> 2,3-Dimethyl-5-phytylquinol + S-Adenosyl-homocysteine + H+ in the cytosol. R07501 (EC 2.1.1.-, 2.1.1.295), encoded by tar:TALC_00982.
- SHCHC -> Succinylbenzoate + H2O in the cytosol. (1R,6R)-6-hydroxy-2-succinylcyclohexa-2,4-diene-1-carboxylate hydrolyase (2-succinylbenzoate-forming) (EC 4.2.1.113), encoded by mli:MULP_00927 or nno:NONO_c75080.
- Succinylbenzoate + ATP + CoA -> Succinylbenzoyl-CoA + PPi + AMP + H+ in the cytosol. O-Succinylbenzoate:CoA ligase (AMP-forming) (EC 6.2.1.26), encoded by nno:NONO_c69860.
- H+ + Succinylbenzoyl-CoA <-> H2O + 1,4-Dihydroxy-2-naphthoyl-CoA in the cytosol. Naphthoate Synthase (EC 4.1.3.36), encoded by nno:NONO_c69810.
- 1,4-Dihydroxy-2-naphthoyl-CoA + H2O -> 1-4-Dihydroxy-2-naphthoate + CoA + H+ in the cytosol. 1,4-dihydroxy-2-naphthoyl-CoA hydrolase (EC 3.1.2.28), encoded by nno:NONO_c32420 or nno:NONO_c19380 or psim:KR76_11645 or caph:CGC49_02595.
- 1-4-Dihydroxy-2-naphthoate + Phytyl diphosphate -> Demethylphylloquinone + CO2 + PPi + 2 H+ in the cytosol. rxn04673 (EC 2.5.1.-), encoded by nno:NONO_c69900.
- Demethylphylloquinone + S-Adenosyl-L-methionine -> Vitamin K1 + S-Adenosyl-homocysteine + H+ in the cytosol. rxn04674 (EC 2.1.1.163), encoded by mich:FJK98_01835 or scw:TU94_03795 or nsl:BOX37_08445 or thep:DYI95_006290 or dku:Desku_2176 or noz:DMB37_20515 or bic:LMTR13_05175 or mma:MM_2308 or nno:NONO_c69710 or ltr:EVS81_10410 or noa:BKM31_30200.
- delta-Tocopherol + S-Adenosyl-L-methionine -> beta-Tocopherol + S-Adenosyl-homocysteine + H+ in the cytosol. RXN-2562 (EC 2.1.1.95), encoded by sphb:EP837_02656 or plp:Ple7327_2620.
- gamma-Tocopherol + S-Adenosyl-L-methionine -> Vitamin E + S-Adenosyl-homocysteine + H+ in the cytosol. S-adenosyl-L-methionine:gamma-tocopherol 5-O-methyltransferase (EC 2.1.1.95), encoded by sphb:EP837_02656 or plp:Ple7327_2620.
- Chorismate <-> Isochorismate in the cytosol. Menf (EC 5.4.4.2, 5.4.99.6), encoded by nno:NONO_c74220.
- 2-Oxoglutarate + H+ + Isochorismate -> 2-Succinyl-5-enolpyruvyl-6-hydroxy-3-cyclohexene-1-carboxylate + CO2 in the cytosol. Sephchc Synthase (EC 2.2.1.9), encoded by nno:NONO_c69770.
- 4-Hydroxybenzoyl-CoA + H2O -> 4-Hydroxybenzoate + CoA + H+ in the cytosol. 4-Hydroxybenzoyl-CoA hydrolase (EC 3.1.2.23), encoded by mhyd:GTQ55_04770.
- 4-Hydroxybenzoate + Farnesylfarnesylgeraniol -> 3-Octaprenyl-4-hydroxybenzoate + PPi + H+ in the cytosol. All-Trans-Octaprenyl-Diphosphate:4-Hydroxybenzoate 3-Octaprenyltransferase (EC 2.5.1.-, 2.5.1.39), encoded by anp:FK178_13375.
- Polyprenyl diphosphate + 4-Hydroxybenzoate <-> PPi + H+ + 4-Hydroxy-3-polyprenylbenzoate in the cytosol. Polyisopentenylpyrolinate:4-hydroxybenzoate nonaprenyltransferase (EC 2.5.1.-, 2.5.1.39), encoded by anp:FK178_13375.
- 2-Polyprenylphenol + CO2 <-> 4-Hydroxy-3-polyprenylbenzoate + H+ in the cytosol. 4-hydroxy-3-polyprenylbenzoate carboxy-lyase (EC 4.1.1.-), encoded by cai:Caci_3656.

Subsystem: Ubiquinone and other terpenoid-quinone biosynthesis